Cardiolipin Biosynthesis CL(a-13:0/i-13:0/i-15:0/20:0) (PW588296)

Organism: Bos taurus
Category: Metabolic
Propagated by homology from PW387149

Description
Cardiolipin (CL) is an important component of the inner mitochondrial membrane where it constitutes about 20% of the total lipid composition. It is essential for the optimal function of numerous enzymes that are involved in mitochondrial energy metabolism (Wikipedia). Cardiolipin biosynthesis occurs mainly in the mitochondria, but there also exists an alternative synthesis route for CDP-diacylglycerol that takes place in the endoplasmic reticulum. This second route may supplement this pathway. All membrane-localized enzymes are coloured dark green in the image. First, dihydroxyacetone phosphate (or glycerone phosphate) from glycolysis is used by the cytosolic enzyme glycerol-3-phosphate dehydrogenase [NAD(+)] to synthesize sn-glycerol 3-phosphate. Second, the mitochondrial outer membrane enzyme glycerol-3-phosphate acyltransferase esterifies an acyl-group to the sn-1 position of sn-glycerol 3-phosphate to form 1-acyl-sn-glycerol 3-phosphate (lysophosphatidic acid or LPA). Third, the enzyme 1-acyl-sn-glycerol-3-phosphate acyltransferase converts LPA into phosphatidic acid (PA or 1,2-diacyl-sn-glycerol 3-phosphate) by esterifying an acyl-group to the sn-2 position of the glycerol backbone. PA is then transferred to the inner mitochondrial membrane to continue cardiolipin synthesis. Fourth, magnesium-dependent phosphatidate cytidylyltransferase catalyzes the conversion of PA into CDP-diacylglycerol. Fifth, CDP-diacylglycerol--glycerol-3-phosphate 3-phosphatidyltransferase synthesizes phosphatidylglycerophosphate (PGP). Sixth, phosphatidylglycerophosphatase and protein-tyrosine phosphatase dephosphorylates PGP to form phosphatidylglycerol (PG). Last, cardiolipin synthase catalyzes the synthesis of cardiolipin by transferring a phosphatidyl group from a second CDP-diacylglycerol to PG. It requires a divalent metal cation cofactor.

Proteins
Glycerol-3-phosphate dehydrogenase [NAD(+)], cytoplasmic (GPD1, Q5EA88); Glycerol-3-phosphate dehydrogenase [NAD(+)], cytoplasmic (GPD1, Q2HJE6); Phosphatidate cytidylyltransferase 2 (CDS2, A0JNC1); CDP-diacylglycerol--glycerol-3-phosphate 3-phosphatidyltransferase, mitochondrial (PGS1, Q2KJ28); Glycerol-3-phosphate acyltransferase; 1-Acyl-sn-glycerol-3-phosphate acyltransferase epsilon; Phosphatidylglycerophosphatase and protein-tyrosine phosphatase 1; Cardiolipin synthase

Genes in the diagram
GPAM, AGPAT4, PTPMT1, CRLS1

Metabolites
Anteisotridecanoyl-CoA; CDP-DG(a-13:0/i-13:0); Coenzyme A; Cytidine monophosphate; Cytidine triphosphate; Dihydroxyacetone phosphate; Glycerol 3-phosphate; Hydrogen Ion; Isotridecanoyl-CoA; LysoPA(a-13:0/0:0); NAD; NADH; PA(a-13:0/i-13:0); PG(16:0/16:0); PGP(a-13:0/i-13:0); Phosphate; Pyrophosphate; Water

Reactions among these elements
1. Dihydroxyacetone phosphate + NADH => Glycerol 3-phosphate + NAD; catalyst: Glycerol-3-phosphate dehydrogenase [NAD(+)], cytoplasmic (GPD1)
2. Anteisotridecanoyl-CoA + Glycerol 3-phosphate => Coenzyme A + LysoPA(a-13:0/0:0); catalyst: Glycerol-3-phosphate acyltransferase
3. LysoPA(a-13:0/0:0) + Isotridecanoyl-CoA => PA(a-13:0/i-13:0) + Coenzyme A; catalyst: 1-Acyl-sn-glycerol-3-phosphate acyltransferase epsilon
4. Cytidine triphosphate + PA(a-13:0/i-13:0) => Pyrophosphate + CDP-DG(a-13:0/i-13:0); catalyst: Phosphatidate cytidylyltransferase 2
5. CDP-DG(a-13:0/i-13:0) + Glycerol 3-phosphate => PGP(a-13:0/i-13:0) + Cytidine monophosphate; catalyst: CDP-diacylglycerol--glycerol-3-phosphate 3-phosphatidyltransferase, mitochondrial